Glycolysis / Gluconeogenesis - Rhizobium rhizogenes K599
KEGG pathway aro00010
Organism: Rhizobium rhizogenes K599 (Prokaryotes > Bacteria > Alphaproteobacteria > Rhizobium)
The steps and any description are KEGG's general ones. This genome's genes are matched to them by orthology.
Class: Metabolism > Carbohydrate metabolism

Gluconeogenesis, oxaloacetate => fructose-6P (module M00003, complete in this genome):
1) Oxaloacetate => Phosphoenolpyruvate. ATP + Oxaloacetate <=> ADP + Phosphoenolpyruvate + CO2 (R00341, EC 4.1.1.49). Catalysed by phosphoenolpyruvate carboxykinase (ATP): B0909_26395.
2) Phosphoenolpyruvate <=> 2-Phospho-D-glycerate. 2-Phospho-D-glycerate <=> Phosphoenolpyruvate + H2O (R00658, EC 4.2.1.11). Catalysed by enolase 1/2/3: B0909_06410.
3) 2-Phospho-D-glycerate <=> 3-Phospho-D-glycerate (R01518, EC 5.4.2.12). Catalysed by 2,3-bisphosphoglycerate-independent phosphoglycerate mutase: B0909_21285.
4) 3-Phospho-D-glycerate <=> 3-Phospho-D-glyceroyl phosphate. ATP + 3-Phospho-D-glycerate <=> ADP + 3-Phospho-D-glyceroyl phosphate (R01512, EC 2.7.2.3). Catalysed by phosphoglycerate kinase: pgk (B0909_19870).
5) 3-Phospho-D-glyceroyl phosphate <=> D-Glyceraldehyde 3-phosphate. D-Glyceraldehyde 3-phosphate + Orthophosphate + NAD+ <=> 3-Phospho-D-glyceroyl phosphate + NADH + H+ (R01061, EC 1.2.1.12). Catalysed by glyceraldehyde 3-phosphate dehydrogenase (phosphorylating): gap (B0909_15210), gap (B0909_19890).
6) D-Glyceraldehyde 3-phosphate <=> Glycerone phosphate (R01015, EC 5.3.1.1). Catalysed by triosephosphate isomerase (TIM): B0909_04905, B0909_24200.
7) Glycerone phosphate + D-Glyceraldehyde 3-phosphate <=> D-Fructose 1,6-bisphosphate. D-Fructose 1,6-bisphosphate <=> Glycerone phosphate + D-Glyceraldehyde 3-phosphate (R01068, EC 4.1.2.13). Catalysed by fructose-bisphosphate aldolase, class I: B0909_19865; fructose-bisphosphate aldolase, class II: B0909_24205.
8) D-Fructose 1,6-bisphosphate => D-Fructose 6-phosphate. D-Fructose 1,6-bisphosphate + H2O <=> D-Fructose 6-phosphate + Orthophosphate (R00762, EC 3.1.3.11). Catalysed by fructose-1,6-bisphosphatase I: B0909_24210.

Pyruvate oxidation, pyruvate => acetyl-CoA (module M00307, complete in this genome):
1) Pyruvate + Thiamin diphosphate => 2-(alpha-Hydroxyethyl)thiamine diphosphate. Pyruvate + Thiamin diphosphate <=> 2-(alpha-Hydroxyethyl)thiamine diphosphate + CO2 (R00014, EC 1.2.4.1). Catalysed by pyruvate dehydrogenase E1 component subunit alpha: pdhA (B0909_06400); pyruvate dehydrogenase E1 component subunit beta: B0909_06395.
2) 2-(alpha-Hydroxyethyl)thiamine diphosphate + Enzyme N6-(lipoyl)lysine <=> [Dihydrolipoyllysine-residue acetyltransferase] S-acetyldihydrolipoyllysine + Thiamin diphosphate (R03270, EC 1.2.4.1). Catalysed by pyruvate dehydrogenase E1 component subunit alpha: pdhA; pyruvate dehydrogenase E1 component subunit beta: B0909_06395.
3) [Dihydrolipoyllysine-residue acetyltransferase] S-acetyldihydrolipoyllysine <=> Acetyl-CoA + Enzyme N6-(dihydrolipoyl)lysine. Acetyl-CoA + Enzyme N6-(dihydrolipoyl)lysine <=> CoA + [Dihydrolipoyllysine-residue acetyltransferase] S-acetyldihydrolipoyllysine (R02569, EC 2.3.1.12). Catalysed by pyruvate dehydrogenase E2 component (dihydrolipoyllysine-residue acetyltransferase): B0909_06390.
  Alternative to steps 1-3: Pyruvate => Acetyl-CoA. Pyruvate + CoA + NAD+ <=> Acetyl-CoA + CO2 + NADH + H+ (R00209, EC 1.2.1.104). Catalysed by pyruvate dehydrogenase E1 component subunit alpha: pdhA; pyruvate dehydrogenase E1 component subunit beta: B0909_06395; dihydrolipoyl dehydrogenase: lpdA (B0909_06380), B0909_25180; pyruvate dehydrogenase E2 component (dihydrolipoyllysine-residue acetyltransferase): B0909_06390.
4) Enzyme N6-(dihydrolipoyl)lysine <=> Enzyme N6-(lipoyl)lysine. Enzyme N6-(dihydrolipoyl)lysine + NAD+ <=> Enzyme N6-(lipoyl)lysine + NADH + H+ (R07618, EC 1.8.1.4). Catalysed by dihydrolipoyl dehydrogenase: lpdA, B0909_25180.

Glycolysis (Embden-Meyerhof pathway), glucose => pyruvate (module M00001, partly present):
1) alpha-D-Glucose => alpha-D-Glucose 6-phosphate. ATP + alpha-D-Glucose <=> ADP + alpha-D-Glucose 6-phosphate (R01786, EC 2.7.1.2). Catalysed by glucokinase: B0909_12575. Alternatively: Polyphosphate + alpha-D-Glucose <=> Polyphosphate + alpha-D-Glucose 6-phosphate (R02189, EC 2.7.1.63). Catalysed by polyphosphate glucokinase: B0909_13595.
2) alpha-D-Glucose 6-phosphate <=> D-Fructose 6-phosphate (R13199, EC 5.3.1.9). Catalysed by glucose-6-phosphate isomerase: B0909_11425.
3) D-Fructose 6-phosphate => D-Fructose 1,6-bisphosphate. Reaction R00756 or R05805. No gene is listed for this step.
4) D-Fructose 1,6-bisphosphate <=> Glycerone phosphate + D-Glyceraldehyde 3-phosphate. Reaction R01068 (B0909_19865, B0909_24205), as in step 7 of module M00003.
5) Glycerone phosphate <=> D-Glyceraldehyde 3-phosphate. Reaction R01015 (B0909_04905, B0909_24200), as in step 6 of module M00003.
6) D-Glyceraldehyde 3-phosphate <=> 3-Phospho-D-glyceroyl phosphate. Reaction R01061 (gap), as in step 5 of module M00003.
7) 3-Phospho-D-glyceroyl phosphate <=> 3-Phospho-D-glycerate. Reaction R01512 (pgk), as in step 4 of module M00003.
8) 3-Phospho-D-glycerate <=> 2-Phospho-D-glycerate. Reaction R01518 (B0909_21285), as in step 3 of module M00003.
9) 2-Phospho-D-glycerate <=> Phosphoenolpyruvate. Reaction R00658 (B0909_06410), as in step 2 of module M00003.
10) Phosphoenolpyruvate => Pyruvate. ATP + Pyruvate <=> ADP + Phosphoenolpyruvate (R00200, EC 2.7.1.40). Catalysed by pyruvate kinase: pyk (B0909_19750).

Further reactions:
  alpha-D-Glucose <=> beta-D-Glucose (R01602, EC 5.1.3.3). Catalysed by aldose 1-epimerase: B0909_17345, B0909_13930, B0909_16860, B0909_25640.
  beta-D-Glucose => beta-D-Glucose 6-phosphate. ATP + beta-D-Glucose <=> ADP + beta-D-Glucose 6-phosphate (R01600, EC 2.7.1.2). Catalysed by glucokinase: B0909_12575.
  beta-D-Glucose => beta-D-Glucose 6-phosphate. Polyphosphate + beta-D-Glucose <=> Polyphosphate + beta-D-Glucose 6-phosphate (R02187, EC 2.7.1.63). Catalysed by polyphosphate glucokinase: B0909_13595.
  alpha-D-Glucose 6-phosphate <=> beta-D-Glucose 6-phosphate (R02739, EC 5.3.1.9). Catalysed by glucose-6-phosphate isomerase: B0909_11425.
  alpha-D-Glucose 6-phosphate <=> beta-D-Fructose 6-phosphate (R02740, EC 5.3.1.9). Catalysed by glucose-6-phosphate isomerase: B0909_11425.
  D-Fructose 6-phosphate <=> D-Fructose 1,6-bisphosphate. Diphosphate + D-Fructose 6-phosphate <=> Orthophosphate + D-Fructose 1,6-bisphosphate (R00764, EC 2.7.1.90). Catalysed by diphosphate-dependent phosphofructokinase: B0909_02510.
  Pyruvate <=> Phosphoenolpyruvate. ATP + Pyruvate + Orthophosphate <=> AMP + Phosphoenolpyruvate + Diphosphate (R00206, EC 2.7.9.1). Catalysed by pyruvate, orthophosphate dikinase: B0909_09450.
  Acetate => Acetyl-CoA. ATP + Acetate + CoA <=> AMP + Diphosphate + Acetyl-CoA (R00235, EC 6.2.1.1). Catalysed by acetyl-CoA synthetase: acs (B0909_24225), acs (B0909_25765).
  Acetaldehyde <=> Acetate. Acetaldehyde + NAD+ + H2O <=> Acetate + NADH + H+ (R00710, EC 1.2.1.3). Catalysed by aldehyde dehydrogenase (NAD+): B0909_21660, B0909_13540.
  Acetaldehyde <=> Acetate. Acetaldehyde + NADP+ + H2O <=> Acetate + NADPH + H+ (R00711, EC 1.2.1.-). Catalysed by aldehyde dehydrogenase: B0909_01985.
  Ethanol <=> Acetaldehyde. Ethanol + NADP+ <=> Acetaldehyde + NADPH + H+ (R00746, EC 1.1.1.2). Catalysed by alcohol dehydrogenase (NADP+): B0909_05350, B0909_02960.
  Ethanol <=> Acetaldehyde. Ethanol + NAD+ <=> Acetaldehyde + NADH + H+ (R00754, EC 1.1.1.1). Catalysed by S-(hydroxymethyl)glutathione dehydrogenase / alcohol dehydrogenase: B0909_04670; alcohol dehydrogenase, propanol-preferring: adhP (B0909_10375).
  D-Glucose 1-phosphate <=> alpha-D-Glucose 6-phosphate (R00959, EC 5.4.2.2). Catalysed by phosphoglucomutase: B0909_17390.

Modules complete in this genome:
  Glycolysis, core module involving three-carbon compounds (M00002)
  Gluconeogenesis, oxaloacetate => fructose-6P (M00003)
  Pyruvate oxidation, pyruvate => acetyl-CoA (M00307)
